One subsystem of AGORA2 Escherichia coli O157 H7 str EC4009, a genome-scale metabolic model of Escherichia coli O157 H7 str EC4009, version 2.01: 15 reactions and 11 genes.

- L-Aspartate 4-semialdehyde + Pyruvate <-> 4-hydroxy-tetrahydrodipicolinate + H2O + H+ in the cytosol. 4-hydroxy-tetrahydrodipicolinate synthase, encoded by 702430.3.4896.peg.
- 4-hydroxy-tetrahydrodipicolinate + H+ + NADH <-> H2O + NAD+ + 2,3,4,5-Tetrahydrodipicolinate in the cytosol. 4-hydroxy-tetrahydrodipicolinate reductase, encoded by 702430.3.3169.peg.
- H2O + Succinyl-CoA + 2,3,4,5-Tetrahydrodipicolinate -> CoA + N-Succinyl-2-L-amino-6-oxoheptanedioate in the cytosol. tetrahydrodipicolinate succinylase (EC 2.3.1.117), encoded by 702430.3.3033.peg.
- 2-Oxoglutarate + N-Succinyl-LL-2,6-diaminoheptanedioate <-> L-glutamate + N-Succinyl-2-L-amino-6-oxoheptanedioate in the cytosol. succinyldiaminopimelate transaminase (EC 2.6.1.17), encoded by 702430.3.1686_8.peg.
- 5-Aminopentanoate + 2-Oxoglutarate <-> L-glutamate + 5-Oxopentanoate in the cytosol. 5-aminopentanoate:2-oxoglutarate aminotransferase (EC 2.6.1.48), no gene assigned.
- H2O + NAD+ + 5-Oxopentanoate <-> Glutarate + 2 H+ + NADH in the cytosol. glutarate-semialdehyde:NAD+ oxidoreductase (EC 1.2.1.20), no gene assigned.
- ATP + CoA + Glutarate -> ADP + glutaryl-CoA(5-) + phosphate in the cytosol. glutaryl-CoA synthetase (EC 6.2.1.6), no gene assigned.
- H2O + N6-Acetyl-LL-2,6-diaminoheptanedioate <-> LL-2,6-Diaminoheptanedioate + Acetate in the cytosol. N-acetyl-L,L-diaminopimelate deacetylase (EC 3.5.1.47), encoded by 702430.3.297_17.peg.
- LL-2,6-Diaminoheptanedioate <-> meso-2,6-Diaminoheptanedioate in the cytosol. diaminopimelate epimerase (EC 5.1.1.7), encoded by EC4009_RS0101610.
- meso-2,6-Diaminoheptanedioate + H+ -> CO2 + L-lysine in the cytosol. diaminopimelate decarboxylase (EC 4.1.1.20), encoded by 702430.3.4485_21.peg.
- L-lysine <-> (3S)-3,6-Diaminohexanoate in the cytosol. Lysine 2,3-aminomutase (EC 5.4.3.2), encoded by EC4009_RS0109175.
- H+ + L-lysine -> 1,5-Diaminopentane + CO2 in the cytosol. lysine decarboxylase (EC 4.1.1.18), encoded by EC4009_RS0109100 or EC4009_RS0115260.
- 1,5-Diaminopentane + 2-Oxoglutarate -> L-glutamate + H2O + H+ + Piperideine in the cytosol. Cadaverine aminotranferase, no gene assigned.
- 2 H2O + NAD+ + Piperideine -> 5-Aminopentanoate + H+ + NADH in the cytosol. Piperideine dehydrogenase (EC 1.5.1), no gene assigned.
- H2O + N-Succinyl-LL-2,6-diaminoheptanedioate -> LL-2,6-Diaminoheptanedioate + Succinate in the cytosol. succinyl-diaminopimelate desuccinylase (EC 3.5.1.18), encoded by 702430.3.4903.peg.

Subsystem: Lysine metabolism